A KEGG organism pathway
Organism: Staphylococcus aureus subsp. aureus COL (MRSA) (Prokaryotes > Bacteria > Bacilli > Staphylococcus)
Derived from the reference map by orthology, which does not show that the pathway is active here.

Genes:
SACOL2074: D-alanine--D-alanine ligase [K01921; EC 6.3.2.4]
SACOL1434: alanine racemase family protein [K01775; EC 5.1.1.1]
alr (SACOL2060): alanine racemase [K01775; EC 5.1.1.1]
murF (SACOL2073): UDP-N-acetylmuramoyl-tripeptide--D-alanyl-D-alanine ligase [K01929; EC 6.3.2.10]
mraY (SACOL1195): phospho-N-acetylmuramoyl-pentapeptide-transferase [K01000; EC 2.7.8.13]
murG (SACOL1453): UDP-N-acetylglucosamine--N-acetylmuramyl-(pentapeptide) pyrophosphoryl-undecaprenol N-acetylglucosamine transferase [K02563; EC 2.4.1.227]

The pathway described above: Vancomycin resistance - Staphylococcus aureus subsp. aureus COL (MRSA)
KEGG pathway sac01502
Class: Human Diseases > Drug resistance: antimicrobial

Vancomycin (VCM) is a glycopeptide antibiotic agent that inhibits the synthesis of peptidolgycan in the production of bacterial cell walls. It is active in most Gram-positive bacteria and acts by binding to the D-Ala-D-Ala C-terminus of pentapeptide, thus blocking the addition of subunits to the peptidoglycan backbone. The resistance to VCM was first described among enterococci in the late 1980s in Europe. Subsequently, vancomycin-resistant enteococci (VRE) have been observed in many countries. The genes encoding resistance are carried on plasmids that can tranfer themselves from cell to cell and on tranponsons that can jump from plamids to the chromosome. Up to now, at least six resistance operon types are characterized, namely VanA, VanB, VanC, VanD, VanE and VanG. The VanA and VanB operons are detected on plasmids or in the chromosome, whereas the rest are found in the chromosome. In addition, Streptomyces, which is non-pathogenic, non-glycopeptide-producing actinomycete, also shows high-level resistance to VCM. In Streptomyces, novel genes (vanK and vanJ) are characterized with no counterparts found in the resistance clusters of pathogenic bacteria. The expression of vancomycin resistance pathway is induced by the VanS-VanR two component system, and D-Ala-D-Lac or D-Ala-D-Ser dipsipeptides are formed in place of D-Ala-D-Ala dipeptide. Thus, VCM cannot bind to pentadepsipeptide[D-Lac] or pentadepsipeptide[D-Ser]. The D-Ala-D-Lac variation shows high levels of resistance to VCM, especially in VanA type, wheras the D-Ala-D-Ser variation shows low levels of resistance. The modified pepidoglycan can interact with cross-linking enzymes (PBPs), thus cell wall is successfully formed.
